Lactobacillus sp. HMSC066G01 (Tjmoutinho/Lactobacillus): Chloroalkane and chloroalkene degradation
Organism: Lactobacillus sp. HMSC066G01
3 reactions and 3 genes.
The model file names no subsystems; reactions are grouped by the subsystem or pathway that their identifiers have in BiGG, VMH, KEGG or MetaCyc, so a group may be only a fragment of its pathway.

1. trans-3-Chloro-2-propene-1-ol:NAD+ oxidoreductase, EC 1.1.1.1
   NAD + trans-3-Chloro-2-propene-1-ol <=> NADH + H+ + 3-Chloroallyl aldehyde  (cytosol)
   Genes: 1739342_._3_._peg_._1104 or 1739342_._3_._peg_._515

2. cis-3-Chloro-2-propene-1-ol:NAD+ oxidoreductase, EC 1.1.1.1
   NAD + cis-3-Chloro-2-propene-1-ol <=> NADH + H+ + cis-3-Chloroallyl aldehyde  (cytosol)
   Genes: 1739342_._3_._peg_._1104 or 1739342_._3_._peg_._515

3. dichloromethane chloride-lyase (adding H2O; chloride-hydrolysing; formaldehyde-forming), EC 4.5.1.3
   H2O + Dichloromethane <=> Formaldehyde + 2 H+ + 2 Cl-  (cytosol)
   Genes: 1739342_._3_._peg_._247